Path2Models BMID000000140491: Caprolactam degradation
Organism: Streptococcus pneumoniae serotype 2 (strain D39 / NCTC 7466)
1 reaction.
The model assigns no subsystems; reactions are grouped by the KEGG pathway of their KEGG reaction, so a group may be only a fragment of its pathway. Arrows are two-way because the pipeline did not curate directions.

1. (S)-3-hydroxyacyl-CoA:NAD+ oxidoreductase, EC 1.1.1.157, 1.1.1.35
   H(+) + NADH(2-) + 3-oxoadipyl-CoA(5-) <-> 3-hydroxyadipyl-CoA + NAD(+)  (intracellular)